Azoarcus sp. EbN1 SEED model (ModelSEED/ProjectNotebooks): Arginine and Ornithine Degradation
Organism: Aromatoleum aromaticum EbN1
4 reactions and 3 genes.

1. L-1-Pyrroline-5-carboxylate:NAD+ oxidoreductase, EC 1.5.1.12
   2 H2O + NAD + 1-Pyrroline-5-carboxylate ⇌ NADH + L-Glutamate + H+  (cytosol)
   Genes: peg.835

2. N2-succinyl-L-ornithine:2-oxoglutarate 5-aminotransferase, EC 2.6.1.81
   2-Oxoglutarate + N2-Succinyl-L-ornithine ⇌ L-Glutamate + N-Succinyl-L-glutamate 5-semialdehyde  (cytosol)
   Genes: peg.2353

3. L-Ornithine:2-oxo-acid aminotransferase, EC 2.6.1.13
   2-Oxoglutarate + Ornithine ⇌ L-Glutamate + L-Glutamate5-semialdehyde  (cytosol)
   Genes: peg.2353

4. L-Ornithine ammonia-lyase(cyclizing), EC 4.3.1.12
   Ornithine → NH3 + H+ + L-Proline  (cytosol)
   Genes: peg.1694